Cholesterol metabolism in Clostridioides difficile QCD 97b34
Subsystem of AGORA2 Clostridioides difficile QCD 97b34, a genome-scale metabolic model of Clostridioides difficile QCD 97b34, version 2.01. It holds 6 reactions and 6 genes.

- Dimethylallyl diphosphate + Isopentenyl diphosphate -> Geranyl diphosphate + Diphosphate in the cytosol. Dimethylallyltranstransferase (EC 2.5.1.1), encoded by unknown genes and QAD_RS0205995. Rhea 22411; KEGG R01658; MetaNetX MNXR97512.
- Geranyl diphosphate + Isopentenyl diphosphate -> Farnesyl diphosphate + Diphosphate in the cytosol. Geranyltranstransferase (EC 2.5.1.10), encoded by unknown genes and QAD_RS0205995 and unknown gene) or QAD_RS0205995. Rhea 19364; KEGG R02003; MetaNetX MNXR99634.
- Farnesyl diphosphate + Isopentenyl diphosphate -> 2-trans,6-trans,10-trans-geranylgeranyl diphosphate(3-) + Diphosphate in the cytosol. Farnesyltranstransferase (EC 2.5.1.29), encoded by QAD_RS0216655. MetaNetX MNXR55435.
- Farnesyl diphosphate + Isopentenyl diphosphate -> Diphosphate + trans,trans,cis-Geranylgeranyl diphosphate in the cytosol. Farnesyltranstransferase (Trans, Trans, Cis-Geranylgeranyl Diphosphate-Generating) (EC 2.5.1.-), encoded by QAD_RS0210970 or QAD_RS0214100. MetaNetX MNXR99666.
- H+ + NADH + O2 + squalene -> (S)-2,3-epoxysqualene + H2O + NAD+ in the cytosol. Squalene epoxidase (nad[c]), encoded by KNZ77_RS08015. MetaNetX MNXR4898.
- lanosterol -> (S)-2,3-epoxysqualene in the cytosol. (S)-2,3-epoxysqualene synthase (EC 5.4.99.7), encoded by QAD_RS0206970. MetaNetX MNXR3256.

Genes: QAD_RS0205995, QAD_RS0216655, QAD_RS0210970, QAD_RS0214100, KNZ77_RS08015, QAD_RS0206970